Folate metabolism in Bacillus subtilis subsp subtilis str BSP1
Subsystem of AGORA2 Bacillus subtilis subsp subtilis str BSP1, a genome-scale metabolic model of Bacillus subtilis subsp subtilis str BSP1, version 2.01. It holds 21 reactions and 16 genes.

1. 4-amino-4-deoxychorismate synthase (ADCS), EC 2.6.1.85
   chorismate + L-glutamine -> 4-amino-4-deoxychorismate + L-glutamate  (cytosol)
   Genes: A7A1_RS20380 or A7A1_RS20380 or A7A1_RS20385

2. 4-aminobenzoate synthase (ADCL), EC 4.1.3.38
   4-amino-4-deoxychorismate -> 4-Aminobenzoate + H+ + Pyruvate  (cytosol)
   Genes: A7A1_RS20375

3. dihydropteroate synthase (DHPS), EC 2.5.1.15
   2-Amino-4-hydroxy-6-hydroxymethyl-7,8-dihydropteridine + 4-Aminobenzoate -> Dihydropteroate + H2O  (cytosol)
   Genes: A7A1_RS20370

4. dihydrofolate synthase (DHFS), EC 6.3.2.12
   ATP + Dihydropteroate + L-glutamate -> ADP + 7,8-Dihydrofolate + H+ + phosphate  (cytosol)
   Genes: A7A1_RS06920 and A7A1_RS06920

5. dihydrofolate reductase (DHFOR2), EC 1.5.1.3
   7,8-Dihydrofolate + NADP+ <-> Folate + NADPH  (cytosol)
   Genes: A7A1_RS10020

6. Dihydrofolate Reductase (DHFR), EC 1.5.1.3
   7,8-Dihydrofolate + H+ + NADPH <-> NADP+ + 5,6,7,8-Tetrahydrofolate  (cytosol)
   Genes: A7A1_RS10020

7. TetrahydrofolateL-glutamate gamma-ligase (ADP-forming) (FPGS_tm), EC 6.3.2.17
   ATP + L-glutamate + 5,6,7,8-Tetrahydrofolate -> ADP + H+ + phosphate + Tetrahydrofolyl-[Glu](2)  (cytosol)
   Genes: A7A1_RS06920 and A7A1_RS06920

8. dihydropteroate synthase (FOLD3), EC 2.5.1.15
   2-Amino-4-hydroxy-6-hydroxymethyl-7,8-dihydropteridine diphosphate + 4-Aminobenzoate -> Dihydropteroate + Diphosphate  (cytosol)
   Genes: A7A1_RS20370

9. Folylpolyglutamate Synthetase (10Fthf) (FPGS7), EC 6.3.2.17
   10-Formyltetrahydrofolate + ATP + 4 L-glutamate -> 10-formyltetrahydrofolate-[Glu](5) + ADP + 3 H2O + H+ + phosphate  (cytosol)
   Genes: A7A1_RS06920 and A7A1_RS06920

10. alkaline phosphatase (Dihydroneopterin) (AKP1), EC 3.1.3.1
   7,8-dihydroneopterin 3-triphosphate(4-) + 3 H2O -> Dihydroneopterin + 2 H+ + 3 phosphate  (cytosol)
   Genes: A7A1_RS17625 or A7A1_RS15690

11. dihydroneopterin aldolase (DHNPA), EC 4.1.2.25
   Dihydroneopterin -> 2-Amino-4-hydroxy-6-hydroxymethyl-7,8-dihydropteridine + glycolaldehyde  (cytosol)
   Genes: A7A1_RS20365

12. 2-amino-4-hydroxy-6-hydroxymethyldihydropteridine diphosphokinase (HPPK), EC 2.7.6.3
   2-Amino-4-hydroxy-6-hydroxymethyl-7,8-dihydropteridine + ATP -> 2-Amino-4-hydroxy-6-hydroxymethyl-7,8-dihydropteridine diphosphate + AMP + H+  (cytosol)
   Genes: A7A1_RS20360

13. 5-Formethyltetrahydrofolate Cyclo-Ligase (FTHFCL), EC 6.3.3.2
   5-formyltetrahydrofolate(2-) + ATP -> ADP + 5,10-Methenyltetrahydrofolate + phosphate  (cytosol)
   Genes: A7A1_RS08400

14. Methenyltetrahydrofolate Cyclohydrolase (MTHFC), EC 3.5.4.9
   H2O + 5,10-Methenyltetrahydrofolate <-> 10-Formyltetrahydrofolate + H+  (cytosol)
   Genes: A7A1_RS08705 and A7A1_RS08705

15. formyltetrahydrofolate deformylase (FTHFD), EC 3.5.1.10
   10-Formyltetrahydrofolate + H2O -> Formate + H+ + 5,6,7,8-Tetrahydrofolate  (cytosol)
   Genes: A7A1_RS13710

16. Methylenetetrahydrofolate Dehydrogenase (NADP) (MTHFD), EC 1.5.1.5
   5,10-Methylenetetrahydrofolate + NADP+ <-> 5,10-Methenyltetrahydrofolate + NADPH  (cytosol)
   Genes: A7A1_RS08705 and A7A1_RS08705

17. methylenetetrahydrofolate reductase NADPH2 (METFR), EC 1.5.1.20
   5-Methyltetrahydrofolate + NADP+ <-> 2 H+ + 5,10-Methylenetetrahydrofolate + NADPH  (cytosol)
   Genes: A7A1_RS14885

18. GTP 7, 8-8, 9-Dihydrolase (r0120), EC 3.5.4.16
   GTP + H2O -> Formamidopyrimidine nucleoside triphosphate  (cytosol)
   Genes: A7A1_RS09515 or A7A1_RS18880

19. Formamidopyrimidine Nucleoside Triphosphate 7, 8-8, 9-Dihydrolase (r0775), EC 3.5.4.16
   Formamidopyrimidine nucleoside triphosphate + H2O -> 2,5-Diaminopyrimidine nucleoside triphosphate + Formate + H+  (cytosol)
   Genes: A7A1_RS09515 or A7A1_RS18880

20. GTP 7, 8-8, 9-Dihydrolase (r0777), EC 3.5.4.16
   2,5-Diaminopyrimidine nucleoside triphosphate -> 2,5-Diamino-6-(5-triphosphoryl-3,4-trihydroxy-2-oxopentyl)- amino-4-oxopyrimidine  (cytosol)
   Genes: A7A1_RS09515 or A7A1_RS18880

21. 2-Amino-4-Hydroxy-6- (Erythro-1, 2, 3-Trihydroxypropyl) Dihydropteridine Triphosphate 7, 8-8, 9-Dihydrolase (r0708), EC 3.5.4.16
   7,8-dihydroneopterin 3-triphosphate(4-) + H2O -> 2,5-Diamino-6-(5-triphosphoryl-3,4-trihydroxy-2-oxopentyl)- amino-4-oxopyrimidine  (cytosol)
   Genes: A7A1_RS09515 or A7A1_RS18880